# Pinene, camphor and geraniol degradation - Variovorax paradoxus S110
KEGG pathway vap00907
Organism: Variovorax paradoxus S110 (Prokaryotes > Bacteria > Betaproteobacteria > Variovorax)
Genes are placed on KEGG's reference pathway by orthology. The organism may not use every step.
Class: Metabolism > Metabolism of terpenoids and polyketides

Reactions:
  Geranoyl-CoA => 3-(4-Methylpent-3-en-1-yl)pent-2-enedioyl-CoA. ATP + Geranoyl-CoA + HCO3- <=> ADP + Orthophosphate + 3-(4-Methylpent-3-en-1-yl)pent-2-enedioyl-CoA (R03494, EC 6.4.1.5). Catalysed by geranyl-CoA carboxylase alpha subunit: Vapar_0326; geranyl-CoA carboxylase beta subunit: Vapar_0327.
  3-Hydroxy-3-(4-methylpent-3-en-1-yl)glutaryl-CoA => 7-Methyl-3-oxo-6-octenoyl-CoA. 3-Hydroxy-3-(4-methylpent-3-en-1-yl)glutaryl-CoA <=> 7-Methyl-3-oxo-6-octenoyl-CoA + Acetate (R08090, EC 4.1.3.4). Catalysed by hydroxymethylglutaryl-CoA lyase: Vapar_2773, Vapar_4710, Vapar_1756, Vapar_0455, Vapar_3267.
  7-Methyl-3-oxo-6-octenoyl-CoA => 5-Methylhex-4-enoyl-CoA. 7-Methyl-3-oxo-6-octenoyl-CoA + CoA <=> 5-Methylhex-4-enoyl-CoA + Acetyl-CoA (R08091, EC 2.3.1.16). Catalysed by acetyl-CoA acyltransferase: Vapar_3455, Vapar_0814.
  (2E)-5-Methylhexa-2,4-dienoyl-CoA => 3-Hydroxy-5-methylhex-4-enoyl-CoA. (2E)-5-Methylhexa-2,4-dienoyl-CoA + H2O <=> 3-Hydroxy-5-methylhex-4-enoyl-CoA (R08093, EC 4.2.1.17). Catalysed by enoyl-CoA hydratase: Vapar_4646; 3-hydroxyacyl-CoA dehydrogenase / enoyl-CoA hydratase / 3-hydroxybutyryl-CoA epimerase: Vapar_5874.
  3-Hydroxy-5-methylhex-4-enoyl-CoA => 5-Methyl-3-oxo-4-hexenoyl-CoA. 3-Hydroxy-5-methylhex-4-enoyl-CoA + NAD+ <=> 5-Methyl-3-oxo-4-hexenoyl-CoA + NADH + H+ (R08094, EC 1.1.1.35). Catalysed by 3-hydroxyacyl-CoA dehydrogenase / enoyl-CoA hydratase / 3-hydroxybutyryl-CoA epimerase: Vapar_5874.
  5-Methyl-3-oxo-4-hexenoyl-CoA => 3-Methylcrotonyl-CoA. 5-Methyl-3-oxo-4-hexenoyl-CoA + CoA <=> 3-Methylcrotonyl-CoA + Acetyl-CoA (R08095, EC 2.3.1.16). Catalysed by acetyl-CoA acyltransferase: Vapar_3455, Vapar_0814.
  cis-2-Methyl-5-isopropylhexa-2,5-dienoyl-CoA => 3-Hydroxy-2,6-dimethyl-5-methylene-heptanoyl-CoA. cis-2-Methyl-5-isopropylhexa-2,5-dienoyl-CoA + H2O <=> 3-Hydroxy-2,6-dimethyl-5-methylene-heptanoyl-CoA (R06411, EC 4.2.1.17). Catalysed by enoyl-CoA hydratase: Vapar_4646; 3-hydroxyacyl-CoA dehydrogenase / enoyl-CoA hydratase / 3-hydroxybutyryl-CoA epimerase: Vapar_5874.
  trans-2-Methyl-5-isopropylhexa-2,5-dienoyl-CoA => 3-Hydroxy-2,6-dimethyl-5-methylene-heptanoyl-CoA. trans-2-Methyl-5-isopropylhexa-2,5-dienoyl-CoA + H2O <=> 3-Hydroxy-2,6-dimethyl-5-methylene-heptanoyl-CoA (R06412, EC 4.2.1.17). Catalysed by enoyl-CoA hydratase: Vapar_4646; 3-hydroxyacyl-CoA dehydrogenase / enoyl-CoA hydratase / 3-hydroxybutyryl-CoA epimerase: Vapar_5874.
  Links (R)-(+)-Citronellal and Citronellate. (R)-(+)-Citronellal + NAD+ + H2O <=> Citronellate + NADH + H+ (R08087, EC 1.2.1.-). Catalysed by citronellol/citronellal dehydrogenase: Vapar_0325.
  Citronellyl-CoA => Geranoyl-CoA. Citronellyl-CoA + Acceptor <=> Geranoyl-CoA + Reduced acceptor (R08089, EC 1.3.99.-). Catalysed by citronellyl-CoA dehydrogenase: Vapar_0324.
  Links (S)-(-)-Citronellal and Citronellate. (S)-(-)-Citronellal + NAD+ + H2O <=> Citronellate + NADH + H+ (R08096, EC 1.2.1.-). Catalysed by citronellol/citronellal dehydrogenase: Vapar_0325.
  Links beta-Citronellol and (R)-(+)-Citronellal. beta-Citronellol + NAD+ <=> (R)-(+)-Citronellal + NADH + H+ (R10125, EC 1.1.1.-). Catalysed by citronellol/citronellal dehydrogenase: Vapar_0325.
  Links (-)-Citronellol and (S)-(-)-Citronellal. (-)-Citronellol + NAD+ <=> (S)-(-)-Citronellal + NADH + H+ (R10126, EC 1.1.1.-). Catalysed by citronellol/citronellal dehydrogenase: Vapar_0325.
